Path2Models BMID000000140489: Taurine and hypotaurine metabolism
Organism: Cyclobacterium marinum (strain ATCC 25205 / DSM 745)
5 reactions and 13 genes.
The model assigns no subsystems; reactions are grouped by the KEGG pathway of their KEGG reaction, so a group may be only a fragment of its pathway. Arrows are two-way because the pipeline did not curate directions.

1. L-Alanine:NAD+ oxidoreductase (deaminating), EC 1.4.1.1
   H2O + L-alanine zwitterion + NAD(+) <=> H(+) + NADH(2-) + NH4(+) + pyruvate  (intracellular)
   Genes: Cycma_0919 or Cycma_2552 or MetaCyc_GHDK_926_MONOMER or MetaCyc_GHDK_2578_MONOMER or MetaCyc_GHDK_4009_MONOMER
   KEGG R00396

2. L-glutamate:NAD+ oxidoreductase (deaminating), EC 1.4.1.2, 1.4.1.3, 1.4.1.4
   H2O + NAD(+) + L-glutamate <=> H(+) + NADH(2-) + NH4(+) + 2-oxoglutarate  (intracellular)
   Genes: Cycma_3533 or Cycma_3054 or Cycma_1757 or Cycma_1758 or Cycma_2159
   KEGG R00243

3. (5-L-glutamyl)-peptide:taurine 5-glutamyltransferase, EC 2.3.2.2
   taurine + (5-L-Glutamyl)-peptide <=> a peptide + 5-Glutamyl-taurine  (intracellular)
   Genes: Cycma_2969 or Cycma_4427
   KEGG R01687

4. ATP:acetate phosphotransferase, EC 2.7.2.1, 2.7.2.15
   acetyl phosphate(2-) + ADP <=> acetate + ATP  (intracellular)
   KEGG R00315

5. acetyl-CoA:phosphate acetyltransferase, EC 2.3.1.8
   CoA + acetyl phosphate(2-) <=> acetyl-CoA(4-) + phosphate  (intracellular)
   Genes: MetaCyc_GHDK_462_MONOMER
   KEGG R00230

Genes: Cycma_0919, Cycma_2552, MetaCyc_GHDK_926_MONOMER, MetaCyc_GHDK_2578_MONOMER, MetaCyc_GHDK_4009_MONOMER, Cycma_3533, Cycma_3054, Cycma_1757, Cycma_1758, Cycma_2159, Cycma_2969, Cycma_4427, MetaCyc_GHDK_462_MONOMER